Sulfolipid Biosynthesis in an organism or community that the file does not name
Subsystem of iDT1294 (zoey-rw/soil_microbe_GEMs), a genome-scale metabolic model of an organism or community that the file does not name. It holds 8 reactions and 2 genes.

1. Sulfoquinovosyltransferase  (n-C16 1)
   UDP-6-sulfoquinovose + H2O + 1,2-Diacyl-sn-glycerol (dihexadec-9-enoyl, n-C16:1) -> UDP + H+ + Sulfoquinovosyldiacylglycerol (n-C16 1)  (unknown)
   Genes: RPE_RS07365 or RPE_RS17240

2. Sulfoquinovosyltransferase  (n-C18 0)
   UDP-6-sulfoquinovose + H2O + 1,2-Diacyl-sn-glycerol (dioctadecanoyl, n-C18:0) -> UDP + H+ + Sulfoquinovosyldiacylglycerol (n-C18 0)  (unknown)
   Genes: RPE_RS07365 or RPE_RS17240

3. Sulfoquinovosyltransferase  (n-C18 1)
   UDP-6-sulfoquinovose + H2O + 1,2-Diacyl-sn-glycerol (dioctadec-11-enoyl, n-C18:1) -> UDP + H+ + Sulfoquinovosyldiacylglycerol (n-C18 1)  (unknown)
   Genes: RPE_RS07365 or RPE_RS17240

4. Sulfoquinovosyltransferase  (n-C18 1)
   UDP-6-sulfoquinovose + H2O + 1,2-Diacyl-sn-glycerol (dioctadec-9-enoyl, n-C18 1) -> UDP + H+ + Sulfoquinovosyldiacylglycerol (n-C18 1)  (unknown)
   Genes: RPE_RS07365 or RPE_RS17240

5. Sulfoquinovosyltransferase  (n-C18 2)
   UDP-6-sulfoquinovose + H2O + 1,2-Diacyl-sn-glycerol (dioctadec-9-12-dienoyl, n-C18 2) -> UDP + H+ + Sulfoquinovosyldiacylglycerol (n-C18 2)  (unknown)
   Genes: RPE_RS07365 or RPE_RS17240

6. Sulfoquinovosyltransferase  (n-C18 3)
   UDP-6-sulfoquinovose + H2O + 1,2-Diacyl-sn-glycerol (dioctadec-6-9-12-trienoyl, n-C18 3) -> UDP + H+ + Sulfoquinovosyldiacylglycerol (n-C18 3)  (unknown)
   Genes: RPE_RS07365 or RPE_RS17240

7. Sulfoquinovosyltransferase  (n-C18 3)
   UDP-6-sulfoquinovose + H2O + 1,2-Diacyl-sn-glycerol (dioctadec-9-12-15-trienoyl, n-C18 3) -> UDP + H+ + Sulfoquinovosyldiacylglycerol (n-C18 3)  (unknown)
   Genes: RPE_RS07365 or RPE_RS17240

8. Sulfoquinovosyltransferase  (n-C18 4)
   UDP-6-sulfoquinovose + H2O + 1,2-Diacyl-sn-glycerol (dioctadec-6-9-12-15-tetraenoyl, n-C18 4) -> UDP + H+ + Sulfoquinovosyldiacylglycerol (n-C18 4)  (unknown)
   Genes: RPE_RS07365 or RPE_RS17240

Genes: RPE_RS07365, RPE_RS17240